One subsystem of Lactobacillus plantarum strain Nizo2256 (Tjmoutinho/Lactobacillus), a genome-scale metabolic model of Lactiplantibacillus plantarum: 3 reactions and 2 genes.
The model file names no subsystems; reactions are grouped by the subsystem or pathway that their identifiers have in BiGG, VMH, KEGG or MetaCyc, so a group may be only a fragment of its pathway.

1. GTP 7,8-8,9-dihydrolase, EC 3.5.4.16
   H2O + GTP => Formate + H+ + 7,8-Dihydroneopterin 3'-triphosphate  (cytosol)
   Genes: 1590_._227_._peg_._1816 or 1590_._227_._peg_._492

2. 1,4-dihydroxy-2-naphthoate octaprenyltransferase, EC 2.5.1.74
   1-4-Dihydroxy-2-naphthoate + Farnesylfarnesylgeraniol => CO2 + PPi + 2-Demethylmenaquinol 8  (cytosol)

3. S-adenosylmethione:2-demthylmenaquinole methyltransferase (menaquinone 8), EC 2.1.1.163
   S-Adenosyl-L-methionine + 2-Demethylmenaquinol 8 => S-Adenosyl-homocysteine + H+ + Menaquinol 8  (cytosol)

Subsystem: superpathway of chorismate metabolism